Glycine, serine and threonine metabolism in an organism or community that the file does not name
Subsystem of SRR9205536.asm1 (Gibbons-Lab/2021_microbiome_course_data), a genome-scale metabolic model of an organism or community that the file does not name. It holds 7 reactions and 9 genes.
The model file names no subsystems; reactions are grouped by the subsystem or pathway that their identifiers have in BiGG, VMH, KEGG or MetaCyc, so a group may be only a fragment of its pathway.

reaction | equation | compartment | EC | gene rule | PMID
CHOLD3 | Choline + NADP+ → Betaine aldehyde + H+ + NADPH | cytosol | - | k141_19_27 or k141_5_87 | -
BETALDHx: Betaine-aldehyde dehydrogenase | Betaine aldehyde + H2O + NAD+ → Glycine betaine + 2 H+ + NADH | cytosol | 1.2.1.8 | - | -
GCCa: Glycine-cleavage complex | Glycine + H+ + Lipoylprotein S2X → S Aminomethyldihydrolipoylprotein CH6NS2X + CO2 | cytosol | 1.4.4.2 | k141_68_343 or (k141_5_208 and k141_68_343) or (k141_68_343 and k141_68_404) or (k141_53_81 and k141_68_343 and k141_68_404) | -
OBDHc: 2-Oxobutanoate dehydrogenase, cytosolic | 2-Oxobutanoate + CoA + NAD+ → CO2 + NADH + Propanoyl-CoA | cytosol | - | k141_53_81 or k141_61_1 | -
SERDA | L-Serine → 2-aminoprop-2-enoate + H2O + H+ | cytosol | - | k141_5_159 | -
APDH | 2-aminoprop-2-enoate + H2O + H+ → Ammonium + Pyruvate | cytosol | - | - | -
SERR: Serine racemase | L-Serine ⇌ D-Serine | cytosol | 5.1.1.10, 5.1.1.18 | k141_8_40 | -

Genes: k141_19_27, k141_5_87, k141_68_343, k141_5_208, k141_68_404, k141_53_81, k141_61_1, k141_5_159, k141_8_40